AGORA2 Staphylococcus aureus M0060: Beta-alanine metabolism
Organism: Staphylococcus aureus M0060
4 reactions and 3 genes.

- 4-Aminobutanal + H2O + NAD+ → 4-Aminobutanoate + 2 H+ + NADH in the cytosol. Aminobutyraldehyde Dehydrogenase (EC 1.2.1.-, 1.2.1.19, 1.2.1.3), encoded by UEY_RS12985 or UEY_RS17580. Rhea 19108; KEGG R02549; MetaNetX MNXR95191.
- 4-Aminobutanal + H2O + NADP+ ⇌ 4-Aminobutanoate + 2 H+ + NADPH in the cytosol. 4-Aminobutyraldehyde:nad[c]+ oxidoreductase (EC 1.2.1.3), encoded by UEY_RS12985 or UEY_RS17580. MetaNetX MNXR14923.
- L-aspartate + H+ → beta-alanine + CO2 in the cytosol. Aspartate 1-Decarboxylase (EC 4.1.1.11, 4.1.1.15), encoded by 1157008.3.449.peg. Rhea 19500; KEGG R00489; MetaNetX MNXR96077.
- beta-Aminopropion aldehyde + H2O + NAD+ → beta-alanine + 2 H+ + NADH in the cytosol. Beta-Aminopropion Aldehyde:NAD+ Oxidoreductase, encoded by UEY_RS12985 or UEY_RS17580. MetaNetX MNXR95891.

Genes: UEY_RS12985, UEY_RS17580, 1157008.3.449.peg